Heme Biosynthesis in Saccharomyces cerevisiae S288C
Subsystem of Saccharomyces cerevisiae S288c (tkn-tub/bioelectrodynamics), a genome-scale metabolic model of Saccharomyces cerevisiae S288C. It holds 8 reactions.
The model file names no subsystems; reactions are grouped by the subsystem or pathway that their identifiers have in BiGG, VMH, KEGG or MetaCyc, so a group may be only a fragment of its pathway.

1. 5 Aminolevulinate mitochondrial transport
   5 Amino 4 oxopentanoate (AUXOSC5aop_u) <=> 5 Amino 4 oxopentanoate (AUXOSM5aop_u)  (AUXOS)

2. 5 Aminolevulinate mitochondrial transport
   5 Amino 4 oxopentanoate (PROTSC5aop_x) <=> 5 Amino 4 oxopentanoate (PROTSM5aop_x)  (PROTS)

3. protoporphyrinogen IX mitochondrial transport
   Protoporphyrinogen IX (AUXOSCpppg9_u) <=> Protoporphyrinogen IX (AUXOSMpppg9_u)  (AUXOS)

4. protoporphyrinogen oxidase mitochondrial
   3 O2 + 2 Protoporphyrinogen IX => 6 H2O + 2 Protoporphyrin  (AUXOS)

5. Ferrochelatase mitochondrial
   Fe2 + Protoporphyrin => 2 H + Protoheme  (AUXOS)

6. protoporphyrinogen IX mitochondrial transport
   Protoporphyrinogen IX (PROTSCpppg9_x) <=> Protoporphyrinogen IX (PROTSMpppg9_x)  (PROTS)

7. protoporphyrinogen oxidase mitochondrial
   3 O2 + 2 Protoporphyrinogen IX => 6 H2O + 2 Protoporphyrin  (PROTS)

8. Ferrochelatase mitochondrial
   Fe2 + Protoporphyrin => 2 H + Protoheme  (PROTS)